# Cardiolipin Biosynthesis CL(8:0/12:0/13:0/a-13:0) (SMP0304924)

Organism: Mus musculus
Category: Metabolite Pathway / Metabolic

## Summary
Cardiolipin (CL) is an important component of the inner mitochondrial membrane where it constitutes about 20% of the total lipid composition. It is essential for the optimal function of numerous enzymes that are involved in mitochondrial energy metabolism (Wikipedia). Cardiolipin biosynthesis occurs mainly in the mitochondria, but there also exists an alternative synthesis route for CDP-diacylglycerol that takes place in the endoplasmic reticulum. This second route may supplement this pathway. All membrane-localized enzymes are coloured dark green in the image. First, dihydroxyacetone phosphate (or glycerone phosphate) from glycolysis is used by the cytosolic enzyme glycerol-3-phosphate dehydrogenase [NAD(+)] to synthesize sn-glycerol 3-phosphate. Second, the mitochondrial outer membrane enzyme glycerol-3-phosphate acyltransferase esterifies an acyl-group to the sn-1 position of sn-glycerol 3-phosphate to form 1-acyl-sn-glycerol 3-phosphate (lysophosphatidic acid or LPA). Third, the enzyme 1-acyl-sn-glycerol-3-phosphate acyltransferase converts LPA into phosphatidic acid (PA or 1,2-diacyl-sn-glycerol 3-phosphate) by esterifying an acyl-group to the sn-2 position of the glycerol backbone. PA is then transferred to the inner mitochondrial membrane to continue cardiolipin synthesis. Fourth, magnesium-dependent phosphatidate cytidylyltransferase catalyzes the conversion of PA into CDP-diacylglycerol. Fifth, CDP-diacylglycerol--glycerol-3-phosphate 3-phosphatidyltransferase synthesizes phosphatidylglycerophosphate (PGP). Sixth, phosphatidylglycerophosphatase and protein-tyrosine phosphatase dephosphorylates PGP to form phosphatidylglycerol (PG). Last, cardiolipin synthase catalyzes the synthesis of cardiolipin by transferring a phosphatidyl group from a second CDP-diacylglycerol to PG. It requires a divalent metal cation cofactor.

## References
PMID 3027100, PMID 3755721, PMID 3015943, PMID 1721057, PMID 16682971, PMID 16141072